One subsystem of Path2Models BMID000000140580, a genome-scale metabolic model of Bacillus cereus (strain G9842): 2 reactions and 1 gene.
The model assigns no subsystems; reactions are grouped by the KEGG pathway of their KEGG reaction, so a group may be only a fragment of its pathway. Arrows are two-way because the pipeline did not curate directions.

reaction | equation | compartment | EC | gene rule | PMID
D-glycero-beta-D-manno-heptose 1,7-bisphosphate 7-phosphohydrolase | D-glycero-beta-D-manno-heptose 1,7-bisphosphate + H2O <-> D-glycero-beta-D-manno-heptose 1-phosphate + phosphate | intracellular | 3.1.3.82 | BCG9842_0086 | -
D-glycero-alpha-D-manno-heptose 1,7-bisphosphate 7-phosphohydrolase | H2O + D-glycero-alpha-D-manno-heptose 1,7-bisphosphate <-> D-glycero-alpha-D-manno-heptose 1-phosphate + phosphate | intracellular | 3.1.3.83 | BCG9842_0086 | -

Subsystem: Lipopolysaccharide biosynthesis